Starch and sucrose metabolism in an organism or community that the file does not name
Subsystem of SRR9206473.asm1 (Gibbons-Lab/2021_microbiome_course_data), a genome-scale metabolic model of an organism or community that the file does not name. It holds 10 reactions and 9 genes.
The model file names no subsystems; reactions are grouped by the subsystem or pathway that their identifiers have in BiGG, VMH, KEGG or MetaCyc, so a group may be only a fragment of its pathway.

reaction | equation | compartment | EC | gene rule | PMID
Beta-glucosidase | Cellobiose + H2O <-> 2 D-Glucose | cytosol | 3.2.1.21, 3.2.1.74 | k141_1485_20 or k141_1930_71 | -
Maltose 6  phosphate glucosidase | H2O + Maltose 6'-phosphate <-> D-Glucose 6-phosphate + D-Glucose | cytosol | 3.2.1.122 | - | -
Beta-glucoside kinase | ATP + Cellobiose + H2O -> ADP + D-Glucose 6-phosphate + D-Glucose + H+ | cytosol | - | k141_716_67 | -
Glycogen synthase  ADPGlc   4 units | 4 ADPglucose -> 4 ADP + Glycogen 4 units linear glucan + 4 H+ | cytosol | - | - | -
1 4 alpha glucan branching enzyme  glyg4n   bglyg4n | Glycogen 4 units linear glucan -> Branching glycogen 4 units | cytosol | - | k141_1537_12 | -
Glycogen phosphorylase  4 units | Branching glycogen 4 units + 4 Phosphate -> 4 D-Glucose 1-phosphate | cytosol | - | - | -
Glycogen debranching enzyme  bglyg4n   glyg4n | Branching glycogen 4 units -> Glycogen 4 units linear glucan | cytosol | - | - | -
Alpha glucosidase | H2O + Maltose -> 2 D-Glucose | cytosol | 3.2.1.20 | k141_1473_23 or k141_1537_12 or k141_3426_4 or k141_4086_54 | -
Maltose phosphorylase | Maltose + Phosphate -> Beta D Glucose 1 phosphate + D-Glucose | cytosol | 2.4.1.8 | k141_1642_1 | -
PGMT_2 | Beta D Glucose 1 phosphate -> D-Glucose 6-phosphate | cytosol | - | k141_1218_93 | -